Galactose metabolism in Salinispora arenicola (strain CNS-205)
Subsystem of Path2Models BMID000000140763, a genome-scale metabolic model of Salinispora arenicola (strain CNS-205). It holds 13 reactions and 16 genes.
The model assigns no subsystems; reactions are grouped by the KEGG pathway of their KEGG reaction, so a group may be only a fragment of its pathway. Arrows are two-way because the pipeline did not curate directions.

- alpha-D-glucose 6-phosphate(2-) <-> alpha-D-glucose 1-phosphate(2-) in the intracellular. alpha-D-Glucose 1-phosphate 1,6-phosphomutase (EC 5.4.2.10, 5.4.2.2, 5.4.2.5, 5.4.2.6, 5.4.2.8), encoded by Sare_1699 or MetaCyc_GH66_787_MONOMER or MetaCyc_GH66_1727_MONOMER.
- H(+) + diphosphate(3-) + UDP-D-glucose(2-) <-> H(+) + UTP (3-) + alpha-D-glucose 1-phosphate(2-) in the intracellular. UTP:alpha-D-glucose-1-phosphate uridylyltransferase (EC 2.7.7.9), encoded by Sare_0692.
- alpha-D-galactose 1-phosphate(2-) + UDP-D-glucose(2-) <-> alpha-D-glucose 1-phosphate(2-) + UDP-alpha-D-galactose in the intracellular. UDP-glucose:alpha-D-galactose-1-phosphate uridylyltransferase (EC 2.7.7.12), no gene assigned.
- UDP-D-glucose(2-) <-> UDP-alpha-D-galactose in the intracellular. UDP-glucose 4-epimerase (EC 5.1.3.2), encoded by Sare_0415 or Sare_0739 or Sare_2116 or Sare_2173 or Sare_2759 or MetaCyc_GH66_752_MONOMER.
- UDP-alpha-D-galactose <-> UDP-alpha-D-galactofuranose in the intracellular. UDP-D-galactopyranose furanomutase (EC 5.4.99.9), no gene assigned.
- 2 H(+) + D-tagatose 1,6-bisphosphate + UDP <-> UTP (3-) + D-tagatofuranose 6-phosphate(2-) in the intracellular. UTP:D-Tagatose 6-phosphate 1-phosphotransferase (EC 2.7.1.11), encoded by Sare_3497.
- H(+) + D-tagatose 1,6-bisphosphate + ADP <-> ATP + D-tagatofuranose 6-phosphate(2-) in the intracellular. ATP:D-tagatose-6-phosphate 1-phosphotransferase (EC 2.7.1.11, 2.7.1.144, 2.7.1.145, 2.7.1.56), encoded by Sare_3497.
- 2 H(+) + D-tagatose 1,6-bisphosphate + CDP <-> CTP(3-) + D-tagatofuranose 6-phosphate(2-) in the intracellular. CTP:D-Tagatose 6-phosphate 1-phosphotransferase (EC 2.7.1.11), encoded by Sare_3497.
- 2 H(+) + D-tagatose 1,6-bisphosphate + IDP <-> ITP(3-) + D-tagatofuranose 6-phosphate(2-) in the intracellular. ITP:D-Tagatose 6-phosphate 1-phosphotransferase (EC 2.7.1.11), encoded by Sare_3497.
- H(+) + alpha-D-glucose 6-phosphate(2-) + ADP <-> ATP + alpha-D-glucose in the intracellular. ATP:alpha-D-glucose 6-phosphotransferase (EC 2.7.1.1, 2.7.1.2), encoded by Sare_0287 or Sare_3506 or Sare_4775.
- H2O + alpha-D-glucose 6-phosphate(2-) <-> phosphate + alpha-D-glucose in the intracellular. alpha-D-Glucose 6-phosphate phosphohydrolase (EC 3.1.3.9), encoded by Sare_0287 or Sare_3506 or Sare_4775.
- sucrose + H2O <-> beta-D-fructofuranose + D-glucopyranose in the intracellular. sucrose glucohydrolase (EC 3.2.1.10, 3.2.1.20, 3.2.1.26, 3.2.1.48), encoded by Sare_0745.
- H2O + N-acetyl-D-galactosamine 6-phosphate <-> acetate + D-galactosamine 6-phosphate in the intracellular. N-acetyl-D-galactosamine 6-phosphate amidohydrolase (EC 3.5.1.25), encoded by MetaCyc_GH66_295_MONOMER.